Pathway: Fatty acid metabolism - Aquimarina rhodophyticola
KEGG pathway arho01212
Organism: Aquimarina rhodophyticola (Prokaryotes > Bacteria > Bacteroidota > Aquimarina)
The steps and any description are KEGG's general ones. This genome's genes are matched to them by orthology.
Only part of this genome's gene assignments is listed here.
Class: Pathway map

[Reactions]
- Acetyl-[acyl-carrier protein] + Malonyl-[acyl-carrier protein] => Acetoacetyl-[acp]. Acetyl-[acyl-carrier protein] + Malonyl-[acyl-carrier protein] <=> Acetoacetyl-[acp] + CO2 + Acyl-carrier protein (R04355, EC 2.3.1.179, 2.3.1.41). Catalysed by 3-oxoacyl-[acyl-carrier-protein] synthase I: ACE939_04905, ACE939_05660; 3-oxoacyl-[acyl-carrier-protein] synthase II: fabF (ACE939_13515).
- Butyryl-[acp] + Malonyl-[acyl-carrier protein] => 3-Oxohexanoyl-[acp]. Butyryl-[acp] + Malonyl-[acyl-carrier protein] <=> 3-Oxohexanoyl-[acp] + CO2 + Acyl-carrier protein (R04952, EC 2.3.1.179, 2.3.1.41). Catalysed by 3-oxoacyl-[acyl-carrier-protein] synthase I: ACE939_04905, ACE939_05660; 3-oxoacyl-[acyl-carrier-protein] synthase II: fabF.
- Hexanoyl-[acp] + Malonyl-[acyl-carrier protein] => 3-Oxooctanoyl-[acp]. Hexanoyl-[acp] + Malonyl-[acyl-carrier protein] <=> 3-Oxooctanoyl-[acp] + CO2 + Acyl-carrier protein (R04957, EC 2.3.1.179, 2.3.1.41). Catalysed by 3-oxoacyl-[acyl-carrier-protein] synthase I: ACE939_04905, ACE939_05660; 3-oxoacyl-[acyl-carrier-protein] synthase II: fabF.
- Octanoyl-[acp] + Malonyl-[acyl-carrier protein] => 3-Oxodecanoyl-[acp]. Octanoyl-[acp] + Malonyl-[acyl-carrier protein] <=> 3-Oxodecanoyl-[acp] + CO2 + Acyl-carrier protein (R04960, EC 2.3.1.179, 2.3.1.41). Catalysed by 3-oxoacyl-[acyl-carrier-protein] synthase I: ACE939_04905, ACE939_05660; 3-oxoacyl-[acyl-carrier-protein] synthase II: fabF.
- Decanoyl-[acp] + Malonyl-[acyl-carrier protein] => 3-Oxododecanoyl-[acp]. Decanoyl-[acp] + Malonyl-[acyl-carrier protein] <=> 3-Oxododecanoyl-[acp] + CO2 + Acyl-carrier protein (R04963, EC 2.3.1.179, 2.3.1.41). Catalysed by 3-oxoacyl-[acyl-carrier-protein] synthase I: ACE939_04905, ACE939_05660; 3-oxoacyl-[acyl-carrier-protein] synthase II: fabF.
- Dodecanoyl-[acyl-carrier protein] + Malonyl-[acyl-carrier protein] => 3-Oxotetradecanoyl-[acp]. Dodecanoyl-[acyl-carrier protein] + Malonyl-[acyl-carrier protein] <=> 3-Oxotetradecanoyl-[acp] + CO2 + Acyl-carrier protein (R04726, EC 2.3.1.179, 2.3.1.41). Catalysed by 3-oxoacyl-[acyl-carrier-protein] synthase I: ACE939_04905, ACE939_05660; 3-oxoacyl-[acyl-carrier-protein] synthase II: fabF.
- Tetradecanoyl-[acp] + Malonyl-[acyl-carrier protein] => 3-Oxohexadecanoyl-[acp]. Tetradecanoyl-[acp] + Malonyl-[acyl-carrier protein] <=> 3-Oxohexadecanoyl-[acp] + CO2 + Acyl-carrier protein (R04968, EC 2.3.1.179, 2.3.1.41). Catalysed by 3-oxoacyl-[acyl-carrier-protein] synthase I: ACE939_04905, ACE939_05660; 3-oxoacyl-[acyl-carrier-protein] synthase II: fabF.
- (S)-3-Hydroxyhexadecanoyl-CoA <=> 3-Oxopalmitoyl-CoA. (S)-3-Hydroxyhexadecanoyl-CoA + NAD+ <=> 3-Oxopalmitoyl-CoA + NADH + H+ (R04737, EC 1.1.1.35). Catalysed by 3-hydroxyacyl-CoA dehydrogenase: ACE939_07825.
- 3-Oxopalmitoyl-CoA <=> Tetradecanoyl-CoA + Acetyl-CoA. Tetradecanoyl-CoA + Acetyl-CoA <=> CoA + 3-Oxopalmitoyl-CoA (R03991, EC 2.3.1.16). Catalysed by acetyl-CoA acyltransferase: ACE939_07835.
- (S)-3-Hydroxytetradecanoyl-CoA <=> 3-Oxotetradecanoyl-CoA. (S)-3-Hydroxytetradecanoyl-CoA + NAD+ <=> 3-Oxotetradecanoyl-CoA + NADH (R04739, EC 1.1.1.35). Catalysed by 3-hydroxyacyl-CoA dehydrogenase: ACE939_07825.
- 3-Oxotetradecanoyl-CoA <=> Lauroyl-CoA + Acetyl-CoA. Lauroyl-CoA + Acetyl-CoA <=> CoA + 3-Oxotetradecanoyl-CoA (R03858, EC 2.3.1.16). Catalysed by acetyl-CoA acyltransferase: ACE939_07835.
- (S)-3-Hydroxydodecanoyl-CoA <=> 3-Oxododecanoyl-CoA. (S)-3-Hydroxydodecanoyl-CoA + NAD+ <=> 3-Oxododecanoyl-CoA + NADH + H+ (R04741, EC 1.1.1.35). Catalysed by 3-hydroxyacyl-CoA dehydrogenase: ACE939_07825.
- 3-Oxododecanoyl-CoA <=> Decanoyl-CoA + Acetyl-CoA. Decanoyl-CoA + Acetyl-CoA <=> CoA + 3-Oxododecanoyl-CoA (R04742, EC 2.3.1.16). Catalysed by acetyl-CoA acyltransferase: ACE939_07835.
- (S)-Hydroxydecanoyl-CoA <=> 3-Oxodecanoyl-CoA. (S)-Hydroxydecanoyl-CoA + NAD+ <=> 3-Oxodecanoyl-CoA + NADH + H+ (R04743, EC 1.1.1.35). Catalysed by 3-hydroxyacyl-CoA dehydrogenase: ACE939_07825.
- 3-Oxodecanoyl-CoA <=> Octanoyl-CoA + Acetyl-CoA. Octanoyl-CoA + Acetyl-CoA <=> CoA + 3-Oxodecanoyl-CoA (R03778, EC 2.3.1.16). Catalysed by acetyl-CoA acyltransferase: ACE939_07835.
- (S)-3-Hydroxyoctanoyl-CoA <=> 3-Oxooctanoyl-CoA. (S)-3-Hydroxyoctanoyl-CoA + NAD+ <=> 3-Oxooctanoyl-CoA + NADH + H+ (R04745, EC 1.1.1.35). Catalysed by 3-hydroxyacyl-CoA dehydrogenase: ACE939_07825.
- 3-Oxooctanoyl-CoA <=> Hexanoyl-CoA + Acetyl-CoA. Hexanoyl-CoA + Acetyl-CoA <=> CoA + 3-Oxooctanoyl-CoA (R04747, EC 2.3.1.16). Catalysed by acetyl-CoA acyltransferase: ACE939_07835.
- (S)-Hydroxyhexanoyl-CoA <=> 3-Oxohexanoyl-CoA. (S)-Hydroxyhexanoyl-CoA + NAD+ <=> 3-Oxohexanoyl-CoA + NADH + H+ (R04748, EC 1.1.1.35). Catalysed by 3-hydroxyacyl-CoA dehydrogenase: ACE939_07825.
- 3-Oxohexanoyl-CoA <=> Butanoyl-CoA + Acetyl-CoA. Acetyl-CoA + Butanoyl-CoA <=> CoA + 3-Oxohexanoyl-CoA (R01177, EC 2.3.1.16). Catalysed by acetyl-CoA acyltransferase: ACE939_07835.
- (S)-3-Hydroxybutanoyl-CoA <=> Acetoacetyl-CoA. (S)-3-Hydroxybutanoyl-CoA + NAD+ <=> Acetoacetyl-CoA + NADH + H+ (R01975, EC 1.1.1.35). Catalysed by 3-hydroxyacyl-CoA dehydrogenase: ACE939_07825.
- Acetoacetyl-CoA <=> Acetyl-CoA. 2 Acetyl-CoA <=> CoA + Acetoacetyl-CoA (R00238, EC 2.3.1.16). Catalysed by acetyl-CoA acyltransferase: ACE939_07835.
- Acetyl-CoA => Malonyl-CoA. ATP + Acetyl-CoA + HCO3- <=> ADP + Orthophosphate + Malonyl-CoA (R00742, EC 6.4.1.2). Catalysed by acetyl-CoA carboxylase, biotin carboxylase subunit: accC (ACE939_03000), accC (ACE939_13785); acetyl-CoA carboxylase carboxyl transferase subunit beta: accD (ACE939_10290); acetyl-CoA carboxylase biotin carboxyl carrier protein: accB (ACE939_13790).
- Hexadecanoyl-[acp] => 3-Oxostearoyl-[acp]. Hexadecanoyl-[acp] + Malonyl-[acyl-carrier protein] <=> 3-Oxostearoyl-[acp] + Acyl-carrier protein + CO2 (R07762, EC 2.3.1.179, 2.3.1.41). Catalysed by 3-oxoacyl-[acyl-carrier-protein] synthase I: ACE939_04905, ACE939_05660; 3-oxoacyl-[acyl-carrier-protein] synthase II: fabF.

[Modules complete in this genome]
- Fatty acid biosynthesis, elongation (M00083)
